Organism: Saccharomyces cerevisiae
Category: Metabolite Pathway / Metabolic

## Description
The biosynthesis of cardiolipin (CL) begins in the endoplasmic reticulum. Glycerone phosphate interacts with an NADPH resulting in the release of NADP and glycerol 3-phosphate. Glycerol 3-phosphate reacts with glycerol-3-phosphate O-acyltransferase resulting in the release of 1-acyl-sn-glycerol 3-phosphate (lysophosphatidic acid or LysoPA). The resulting compound reacts with an acyl-CoA via lysophosphatidate acyltransferase, resulting in the release of a phosphatidic acid (PA or 1,2-diacyl-sn-glycerol 3-phosphate). Phosphatidic acid is transported to the mitochondrial outer membrane. Once in, it gets transported into the mitochondrial inner membrane. The phosphatidic acid reacts with cytidine triphosphate through a phosphatidate cytidyltransferase resulting in the release of a CDP-diacylglycerol (CDP-DG). The resulting compound reacts with a glycerol 3-phosphate through a CDP-diacylglycerol-glycerol-3-phosphate 3-phosphatidyltransferase resulting in the release of cytidine monophosphate and phosphatidylglycerophosphate (PGP). PGP reacts with phosphatidylglycerophosphatase GEP4 resulting in the release of phosphatidylglycerol (PG). PG reacts with a CDP-DG through a cardiolipin synthase resulting in the release of CL and cytidine monophosphate. Cardiolipin remodelling begins with the removal of an acyl chain to form 1-monolysocardiolipin (1-MLCL) via the lipase Cld1p. This is followed by the enzyme Taz1p transferring an acyl chain from a phospholipid (e.g. phosphatidylcholine) to reform cardiolipin.

## Reactions
1. Hydrogen Ion + Glycerone phosphate + NADPH => NADP + Glycerol 3-phosphate
2. (2E)-Hexadecenoyl-CoA + Glycerol 3-phosphate => Coenzyme A + 1-palmitoylglycerol 3-phosphate; catalyst: Glycerol-3-phosphate O-acyltransferase (GPT2, SCT1)
3. Palmityl-CoA + 1-palmitoylglycerol 3-phosphate => Coenzyme A + PA(10:0/15:0); catalyst: oleoyl-CoA: lysophosphatidate acyltransferase (LOA1, ALE1, TGL4, SLC1, TGL5)
4. Transport: PA(10:0/15:0) [Endoplasmic Reticulum] => PA(10:0/15:0) [Mitochondrial Outer Membrane]; transporter: ERMES COMPLEX (MMM1, MDM12, MDM10, MDM34)
5. Transport: PA(10:0/15:0) [Mitochondrial Outer Membrane] => PA(10:0/15:0) [Inner Membrane]; transporter: Ups1/Mdm35p heterodimer (UPS1, MDM35)
6. PA(10:0/15:0) + Cytidine triphosphate + Hydrogen Ion => CDP-DG(10:0/15:0) + Pyrophosphate; catalyst: Phosphatidate cytidylyltransferase (CDS1, TAM41); EC 2.7.7.41
7. CDP-DG(10:0/15:0) + Glycerol 3-phosphate => Cytidine monophosphate + PGP(16:0/16:0) + Hydrogen Ion; catalyst: CDP-diacylglycerol--glycerol-3-phosphate 3-phosphatidyltransferase (PGS1); EC 2.7.8.5
8. Water + PGP(16:0/16:0) => PG(16:0/16:0) + Phosphate; catalyst: Phosphatidylglycerophosphatase GEP4, mitochondrial (GEP4); EC 3.1.3.27
9. PG(16:0/16:0) + CDP-DG(15:1(9Z)/20:1(11Z)) => Cytidine monophosphate + Hydrogen Ion + CL(10:0/15:0/15:1(9Z)/20:1(11Z)); catalyst: Cardiolipin synthase (CMP-forming) (CRD1); EC 2.7.8.41
10. CL(10:0/15:0/15:1(9Z)/20:1(11Z)) => CL(10:0/15:0/15:1(9Z)/20:1(11Z)) (the change is not specified)
11. CL(10:0/15:0/15:1(9Z)/20:1(11Z)) => 1-MLCL(0:0/10:0/15:0/15:1(9Z)); catalyst: lipase Cldp1 (CENPK1137D_3078)
12. 1-MLCL(0:0/10:0/15:0/15:1(9Z)) => 2-MLCL(10:0/15:0/15:1(9Z)/0:0)
13. 2-MLCL(10:0/15:0/15:1(9Z)/0:0) => 2-MLCL(10:0/15:0/15:1(9Z)/0:0) (the change is not specified)
14. 2-MLCL(10:0/15:0/15:1(9Z)/0:0) => CL(10:0/15:0/15:1(9Z)/20:1(11Z)); catalyst: transacylase Taz1p (CENPK1137D_1833)

## Proteins
Glycerol-3-phosphate O-acyltransferase 2 (GPT2, P36148); Glycerol-3-phosphate O-acyltransferase 1 (SCT1, P32784); acyl-CoA:lyso-phospholipid acyltransferase (ALE1, Q08548); Probable 1-acyl-sn-glycerol-3-phosphate acyltransferase (SLC1, P33333); Lipase 4 (TGL4, P36165); Lysophosphatidic acid:oleoyl-CoA acyltransferase 1 (LOA1, Q06508); Lipase 5 (TGL5, Q12043); CDP-diacylglycerol--glycerol-3-phosphate 3-phosphatidyltransferase (PGS1, P25578); Phosphatidate cytidylyltransferase, mitochondrial (TAM41, P53230); Phosphatidylglycerophosphatase GEP4, mitochondrial (GEP4, P38812); Protein UPS1, mitochondrial (UPS1, Q05776); Mitochondrial distribution and morphology protein 34 (MDM34, P53083); Phosphatidate cytidylyltransferase (CDS1, P38221); Mitochondrial distribution and morphology protein 35 (MDM35, O60200); Maintenance of mitochondrial morphology protein 1 (MMM1, P41800); Mitochondrial distribution and morphology protein 10 (MDM10, P18409); Mitochondrial distribution and morphology protein 12 (MDM12, Q92328); Cardiolipin synthase (CMP-forming) (CRD1, Q07560); lipase Cldp1 (CENPK1137D_3078, N1P9W4); transacylase Taz1p (CENPK1137D_1833, N1NWI7)

## Metabolites
(2E)-Hexadecenoyl-CoA; 1-MLCL(0:0/10:0/15:0/15:1(9Z)); 1-palmitoylglycerol 3-phosphate; 2-MLCL(10:0/15:0/15:1(9Z)/0:0); CDP-DG(10:0/15:0); CDP-DG(15:1(9Z)/20:1(11Z)); CL(10:0/15:0/15:1(9Z)/20:1(11Z)); Coenzyme A; Cytidine monophosphate; Cytidine triphosphate; Glycerol 3-phosphate; Glycerone phosphate; Hydrogen Ion; NADP; NADPH; PA(10:0/15:0); PG(16:0/16:0); PGP(16:0/16:0); Palmityl-CoA; Phosphate; Pyrophosphate; Water

## References
PMID 8196651, PMID 7961476, PMID 15210723, PMID 7476212, PMID 8789261, PMID 9169874, PMID 11544256, PMID 8196765, PMID 24374639, PMID 7608137, PMID 1332308, PMID 8972579, PMID 8203164

Pathway: Cardiolipin Biosynthesis CL(10:0/15:0/15:1(9Z)/20:1(11Z)) (SMP0003989, PW004787)